Pathway: Caprolactam degradation - Acinetobacter sp. Tol 5
KEGG pathway aciz00930
Organism: Acinetobacter sp. Tol 5 (Prokaryotes > Bacteria > other Gammaproteobacteria > Acinetobacter)
Projected from a reference pathway through KEGG orthologs, so not all of it need apply to this organism.
Class: Metabolism > Xenobiotics biodegradation and metabolism

Reactions:
  5-Carboxy-2-pentenoyl-CoA => (3S)-3-Hydroxyadipyl-CoA. 5-Carboxy-2-pentenoyl-CoA + H2O <=> (3S)-3-Hydroxyadipyl-CoA (R06942, EC 4.2.1.17). Catalysed by enoyl-CoA hydratase: paaF_2 (TOL5_09210), paaF_3 (TOL5_20620); 3-hydroxyacyl-CoA dehydrogenase / enoyl-CoA hydratase / 3-hydroxybutyryl-CoA epimerase: fadJ (TOL5_06130); 3-hydroxyacyl-CoA dehydrogenase / enoyl-CoA hydratase / 3-hydroxybutyryl-CoA epimerase / enoyl-CoA isomerase: fadB (TOL5_02860).
  (3S)-3-Hydroxyadipyl-CoA => 3-Oxoadipyl-CoA. (3S)-3-Hydroxyadipyl-CoA + NAD+ <=> 3-Oxoadipyl-CoA + NADH + H+ (R06941, EC 1.1.1.35). Catalysed by 3-hydroxyacyl-CoA dehydrogenase / enoyl-CoA hydratase / 3-hydroxybutyryl-CoA epimerase: fadJ; 3-hydroxyacyl-CoA dehydrogenase / enoyl-CoA hydratase / 3-hydroxybutyryl-CoA epimerase / enoyl-CoA isomerase: fadB.
  Cyclohexane => Cyclohexanol. Cyclohexane + Oxygen + NADH + H+ <=> Cyclohexanol + NAD+ + H2O (R06945, EC 1.14.15.3). Catalysed by alkane 1-monooxygenase: alkM (TOL5_22160).
